Miscellaneous in Bacteroides fragilis HMW 610
Subsystem of AGORA2 Bacteroides fragilis HMW 610, a genome-scale metabolic model of Bacteroides fragilis HMW 610, version 2.01. It holds 16 reactions and 33 genes.

1. alpha-amino acid:NADP+ oxidoreductase (deaminating) (AAMNAOR)
   alpha-Amino acid + H2O + NADP+ <-> 2-Oxocarboxylate + NADPH + Ammonium  (cytosol)
   Genes: WP_032538028.1

2. ADP:alpha-D-aldose-1-phosphate adenylyltransferase (AAPAT)
   ADP + beta-L-Aldose 1-phosphate <-> ADP-aldose + phosphate  (cytosol)
   Genes: WP_005776456.1

3. Amide hydrolase (AMDH)
   Amide + H2O <-> R total + Ammonium  (cytosol)
   Genes: (WP_005779170.1 or HMPREF1203_RS02070) or (HMPREF1203_RS21880 or WP_005805240.1 or WP_005781360.1 or HMPREF1203_RS12935) or HMPREF1203_RS07725 or HMPREF1203_RS19370

4. cyclic 2,3-diphosphoglycerate synthase (CSDPGS)
   2,3-bisphosphonato-D-glycerate(5-) + ATP + H+ <-> ADP + Cyclic 2,3-bisphospho-D-glycerate + phosphate  (cytosol)
   Genes: WP_005782445.1 or HMPREF1203_RS04930

5. D-Glyceraldehyde 3-phosphate phosphatase (GLYALDPP)
   L-arginine + Glyceraldehyde 3-phosphate <-> H+ + L-N2-(2-Carboxyethyl)arginine + phosphate  (cytosol)
   Genes: WP_005808243.1 or HMPREF1203_RS13420

6. Carboxylic Acid Dissociation (H2CO3D), EC 4.2.1.1
   CO2 + H2O <-> H+ + Bicarbonate  (cytosol)
   Genes: HMPREF1203_RS15235 or WP_005780619.1
   MetaNetX MNXR2856

7. Peptidylproline Cis-Trans-Isomerase (HMR_9492), EC 5.2.1.8
   Peptidylproline-(Omega=0) <-> Peptidylproline-(Omega=180)  (cytosol)
   Genes: WP_005775820.1 or WP_005805382.1 or HMPREF1203_RS02835 or WP_005811275.1 or WP_005811827.1 or WP_005811273.1 or WP_005781661.1 or WP_005781304.1
   Rhea 16240; KEGG R04273

8. S-Adenosyl-L-Methionine:tRNA Guanine N7-Methyltransferase; (HMR_9520), EC 2.1.1.33
   tRNA-Containing-N7-Methylguanine + S-Adenosyl-L-homocysteine + H+ <-> tRNA-Guanine + S-Adenosyl-L-methionine  (cytosol)
   Genes: WP_005811027.1
   Rhea 42711; KEGG R00600

9. S-Adenosyl-L-methionine:tRNA-uridine 3-(3-amino-3-carboxypropyl)transferase (UACPT)
   tRNA-Uridine + S-Adenosyl-L-methionine <-> 5-Methylthioadenosine + 5 H+ + tRNA 3-(3-amino-3-carboxypropyl)-uridine  (cytosol)
   Genes: HMPREF1203_RS13210

10. Monoamide of a dicarboxylic acid amidohydrolase (MADCAH)
   H2O + Monoamide of a dicarboxylic acid <-> Dicarboxylate + Ammonium  (cytosol)
   Genes: HMPREF1203_RS07725

11. alcohol:NAD+ oxidoreductase (OHNADOR)
   2-Hydroxymethylnaphthalene + NAD+ <-> 2-Naphthaldehyde + H+ + NADH  (cytosol)
   Genes: HMPREF1203_RS20225 or WP_005806615.1

12. alcohol:NAD+ oxidoreductase (OHOR)
   1-Hydroxymethylnaphthalene + NAD+ <-> 1-Naphthaldehyde + H+ + NADH  (cytosol)
   Genes: HMPREF1203_RS20225 or WP_005806615.1

13. primary_alcohol:NAD+ oxidoreductase (POHNADOR)
   Primary alcohol + NAD+ <-> Aldehyde + H+ + NADH  (cytosol)
   Genes: HMPREF1203_RS20225 or WP_005806615.1

14. [Acetyl-CoA carboxylase] phosphate phosphohydrolase (PPH)
   [Acetyl-CoA carboxylase] phosphate + H2O <-> [Acetyl-CoA carboxylase] + H+ + phosphate  (cytosol)
   Genes: WP_005807349.1

15. Peroxidase (Multiple Substrates) (PRDX), EC 1.11.1.21, 1.11.1.6, 1.11.1.7
   Hydrogen peroxide + methanol -> formaldehyde + 2 H2O  (cytosol)
   Genes: (HMPREF1203_RS09095 or WP_005809771.1) or (WP_005777720.1 or WP_005805981.1)
   Rhea 30694; KEGG R00602; MetaNetX MNXR103159

16. Secondary_alcohol:NAD+ oxidoreductase (SOHOR)
   Secondary alcohol + NAD+ <-> H+ + Ketone + NADH  (cytosol)
   Genes: HMPREF1203_RS20225 or WP_005806615.1

Genes: WP_032538028.1, WP_005776456.1, WP_005779170.1, HMPREF1203_RS02070, HMPREF1203_RS21880, WP_005805240.1, WP_005781360.1, HMPREF1203_RS12935, HMPREF1203_RS07725, HMPREF1203_RS19370, WP_005782445.1, HMPREF1203_RS04930, WP_005808243.1, HMPREF1203_RS13420, HMPREF1203_RS15235, WP_005780619.1, WP_005775820.1, WP_005805382.1, HMPREF1203_RS02835, WP_005811275.1, WP_005811827.1, WP_005811273.1, WP_005781661.1, WP_005781304.1, WP_005811027.1, HMPREF1203_RS20225, WP_005806615.1, WP_005807349.1, HMPREF1203_RS09095, WP_005809771.1, WP_005777720.1, WP_005805981.1, HMPREF1203_RS13210